Pathway: Biosynthesis of amino acids - Leptotrichia hongkongensis
KEGG pathway lhg01230
Organism: Leptotrichia hongkongensis (Prokaryotes > Bacteria > Fusobacteriota > Leptotrichia)
Derived from the reference map by orthology, which does not show that the pathway is active here.
Only part of this genome's gene assignments is listed here.
Class: Pathway map

This map presents a modular architecture of the biosynthesis pathways of twenty amino acids, which may be viewed as consisting of the core part and its extensions. The core part is the KEGG module for conversion of three-carbon compounds from glyceraldehyde-3P to pyruvate, together with the pathways around serine and glycine. This KEGG module is the most conserved one in the KEGG MODULE database and is found in almost all the completely sequenced genomes. The extensions are the pathways containing the reaction modules RM001, RM033, RM032, and RM002 for biosynthesis of branched-chain amino acids (left) and basic amino acids (bottom), and the pathways for biosynthesis of histidine and aromatic amino acids (top right). It is interesting to note that the so-called essential amino acids that cannot be synthesized in human and other organisms generally appear in these extensions. Furthermore, the bottom extension of basic amino acids appears to be most divergent containing multiple pathways for lysine biosynthesis and multiple gene sets for arginine biosynthesis.

## Valine/isoleucine biosynthesis, pyruvate => valine / 2-oxobutanoate => isoleucine (module M00019, complete in this genome)
1. Pyruvate => (S)-2-Acetolactate. (S)-2-Acetolactate + CO2 <=> 2 Pyruvate (R00226, EC 2.2.1.6). Catalysed by acetolactate synthase I/II/III large subunit: JMUB5056_0459; acetolactate synthase I/III small subunit: JMUB5056_0460.
2. (S)-2-Acetolactate <=> 3-Hydroxy-3-methyl-2-oxobutanoic acid (R05071, EC 1.1.1.86). Catalysed by ketol-acid reductoisomerase: JMUB5056_0504.
3. 3-Hydroxy-3-methyl-2-oxobutanoic acid => (R)-2,3-Dihydroxy-3-methylbutanoate. (R)-2,3-Dihydroxy-3-methylbutanoate + NADP+ <=> 3-Hydroxy-3-methyl-2-oxobutanoic acid + NADPH + H+ (R04440, EC 1.1.1.86). Catalysed by ketol-acid reductoisomerase: JMUB5056_0504.
- Alternative to steps 2-3: (S)-2-Acetolactate => (R)-2,3-Dihydroxy-3-methylbutanoate. (R)-2,3-Dihydroxy-3-methylbutanoate + NADP+ <=> (S)-2-Acetolactate + NADPH + H+ (R04439, EC 1.1.1.86). Catalysed by ketol-acid reductoisomerase: JMUB5056_0504.
4. (R)-2,3-Dihydroxy-3-methylbutanoate => 3-Methyl-2-oxobutanoic acid. (R)-2,3-Dihydroxy-3-methylbutanoate <=> 3-Methyl-2-oxobutanoic acid + H2O (R04441, EC 4.2.1.9). Catalysed by dihydroxy-acid dehydratase: JMUB5056_0456.
5. 3-Methyl-2-oxobutanoic acid <=> L-Valine. L-Valine + 2-Oxoglutarate <=> 3-Methyl-2-oxobutanoic acid + L-Glutamate (R01214, EC 2.6.1.42). Catalysed by branched-chain amino acid aminotransferase: JMUB5056_0277.
6. New starting compound: 2-Oxobutanoate => (S)-2-Aceto-2-hydroxybutanoate. Pyruvate + 2-Oxobutanoate <=> (S)-2-Aceto-2-hydroxybutanoate + CO2 (R08648, EC 2.2.1.6). Catalysed by acetolactate synthase I/II/III large subunit: JMUB5056_0459; acetolactate synthase I/III small subunit: JMUB5056_0460.
7. (S)-2-Aceto-2-hydroxybutanoate <=> (R)-3-Hydroxy-3-methyl-2-oxopentanoate (R05069, EC 1.1.1.86). Catalysed by ketol-acid reductoisomerase: JMUB5056_0504.
8. (R)-3-Hydroxy-3-methyl-2-oxopentanoate => (R)-2,3-Dihydroxy-3-methylpentanoate. (R)-2,3-Dihydroxy-3-methylpentanoate + NADP+ <=> (R)-3-Hydroxy-3-methyl-2-oxopentanoate + NADPH + H+ (R05068, EC 1.1.1.86). Catalysed by ketol-acid reductoisomerase: JMUB5056_0504.
9. (R)-2,3-Dihydroxy-3-methylpentanoate => (S)-3-Methyl-2-oxopentanoic acid. (R)-2,3-Dihydroxy-3-methylpentanoate <=> (S)-3-Methyl-2-oxopentanoic acid + H2O (R05070, EC 4.2.1.9). Catalysed by dihydroxy-acid dehydratase: JMUB5056_0456.
10. (S)-3-Methyl-2-oxopentanoic acid <=> L-Isoleucine. L-Isoleucine + 2-Oxoglutarate <=> (S)-3-Methyl-2-oxopentanoic acid + L-Glutamate (R02199, EC 2.6.1.42). Catalysed by branched-chain amino acid aminotransferase: JMUB5056_0277.

## Tryptophan biosynthesis, chorismate => tryptophan (module M00023, complete in this genome)
1. Chorismate => Anthranilate. Chorismate + Ammonia <=> Anthranilate + Pyruvate + H2O (R00985, EC 4.1.3.27). Catalysed by anthranilate synthase component I: JMUB5056_0854; anthranilate synthase/phosphoribosyltransferase: JMUB5056_0853. Alternatively: Chorismate + L-Glutamine <=> Anthranilate + Pyruvate + L-Glutamate (R00986, EC 4.1.3.27). Catalysed by anthranilate synthase component I: JMUB5056_0854; anthranilate synthase/phosphoribosyltransferase: JMUB5056_0853.
2. Anthranilate => N-(5-Phospho-D-ribosyl)anthranilate. N-(5-Phospho-D-ribosyl)anthranilate + Diphosphate <=> Anthranilate + 5-Phospho-alpha-D-ribose 1-diphosphate (R01073, EC 2.4.2.18). Catalysed by anthranilate synthase/phosphoribosyltransferase: JMUB5056_0853.
3. N-(5-Phospho-D-ribosyl)anthranilate <=> 1-(2-Carboxyphenylamino)-1-deoxy-D-ribulose 5-phosphate (R03509, EC 5.3.1.24). Catalysed by phosphoribosylanthranilate isomerase: JMUB5056_0850.
4. 1-(2-Carboxyphenylamino)-1-deoxy-D-ribulose 5-phosphate => Indoleglycerol phosphate. 1-(2-Carboxyphenylamino)-1-deoxy-D-ribulose 5-phosphate <=> Indoleglycerol phosphate + CO2 + H2O (R03508, EC 4.1.1.48). Catalysed by indole-3-glycerol phosphate synthase: JMUB5056_0851.
5. Indoleglycerol phosphate => L-Tryptophan. L-Serine + Indoleglycerol phosphate <=> L-Tryptophan + D-Glyceraldehyde 3-phosphate + H2O (R02722, EC 4.2.1.20). Catalysed by tryptophan synthase alpha chain: trpA (JMUB5056_0848); tryptophan synthase beta chain: trpB (JMUB5056_0849).

## Glycolysis, core module involving three-carbon compounds (module M00002, complete in this genome)
1. Glycerone phosphate <=> D-Glyceraldehyde 3-phosphate. D-Glyceraldehyde 3-phosphate <=> Glycerone phosphate (R01015, EC 5.3.1.1). Catalysed by triosephosphate isomerase (TIM): JMUB5056_1872.
2. D-Glyceraldehyde 3-phosphate <=> 3-Phospho-D-glyceroyl phosphate. D-Glyceraldehyde 3-phosphate + Orthophosphate + NAD+ <=> 3-Phospho-D-glyceroyl phosphate + NADH + H+ (R01061, EC 1.2.1.12). Catalysed by glyceraldehyde 3-phosphate dehydrogenase (phosphorylating): JMUB5056_0058.
3. 3-Phospho-D-glyceroyl phosphate <=> 3-Phospho-D-glycerate. ATP + 3-Phospho-D-glycerate <=> ADP + 3-Phospho-D-glyceroyl phosphate (R01512, EC 2.7.2.3). Catalysed by phosphoglycerate kinase: JMUB5056_2092.
4. 3-Phospho-D-glycerate <=> 2-Phospho-D-glycerate. 2-Phospho-D-glycerate <=> 3-Phospho-D-glycerate (R01518, EC 5.4.2.11, 5.4.2.12). Catalysed by 2,3-bisphosphoglycerate-dependent phosphoglycerate mutase: JMUB5056_0339; 2,3-bisphosphoglycerate-independent phosphoglycerate mutase: JMUB5056_1503.
5. 2-Phospho-D-glycerate <=> Phosphoenolpyruvate. 2-Phospho-D-glycerate <=> Phosphoenolpyruvate + H2O (R00658, EC 4.2.1.11). Catalysed by enolase 1/2/3: eno (JMUB5056_1950).
6. Phosphoenolpyruvate => Pyruvate. ATP + Pyruvate <=> ADP + Phosphoenolpyruvate (R00200, EC 2.7.1.40). Catalysed by pyruvate kinase: JMUB5056_1305.

## Threonine biosynthesis, aspartate => homoserine => threonine (module M00018, complete in this genome)
1. L-Aspartate => 4-Phospho-L-aspartate. ATP + L-Aspartate <=> ADP + 4-Phospho-L-aspartate (R00480, EC 2.7.2.4). Catalysed by aspartate kinase: JMUB5056_0921, JMUB5056_1360.
2. 4-Phospho-L-aspartate => L-Aspartate 4-semialdehyde. L-Aspartate 4-semialdehyde + Orthophosphate + NADP+ <=> 4-Phospho-L-aspartate + NADPH + H+ (R02291, EC 1.2.1.11). Catalysed by aspartate-semialdehyde dehydrogenase: JMUB5056_0684.
3. L-Aspartate 4-semialdehyde => L-Homoserine. L-Homoserine + NAD+ <=> L-Aspartate 4-semialdehyde + NADH + H+ (R01773, EC 1.1.1.3). Catalysed by homoserine dehydrogenase: JMUB5056_1359. Alternatively: L-Homoserine + NADP+ <=> L-Aspartate 4-semialdehyde + NADPH + H+ (R01775, EC 1.1.1.3). Catalysed by homoserine dehydrogenase: JMUB5056_1359.
4. L-Homoserine => O-Phospho-L-homoserine. ATP + L-Homoserine <=> ADP + O-Phospho-L-homoserine (R01771, EC 2.7.1.39). Catalysed by homoserine kinase: JMUB5056_0987.
5. O-Phospho-L-homoserine => L-Threonine. O-Phospho-L-homoserine + H2O <=> L-Threonine + Orthophosphate (R01466, EC 4.2.3.1). Catalysed by threonine synthase: JMUB5056_0820.

## Proline biosynthesis, glutamate => proline (module M00015, complete in this genome)
1. L-Glutamate => L-Glutamyl 5-phosphate. ATP + L-Glutamate <=> ADP + L-Glutamyl 5-phosphate (R00239, EC 2.7.2.11). Catalysed by glutamate 5-kinase: JMUB5056_1568.
2. L-Glutamyl 5-phosphate => L-Glutamate 5-semialdehyde. L-Glutamate 5-semialdehyde + Orthophosphate + NADP+ <=> L-Glutamyl 5-phosphate + NADPH + H+ (R03313, EC 1.2.1.41). Catalysed by glutamate-5-semialdehyde dehydrogenase: proA (JMUB5056_1566).
3. L-Glutamate 5-semialdehyde => (S)-1-Pyrroline-5-carboxylate. L-Glutamate 5-semialdehyde <=> (S)-1-Pyrroline-5-carboxylate + H2O (R03314). Non-enzymatic.
4. (S)-1-Pyrroline-5-carboxylate => L-Proline. L-Proline + NADP+ <=> (S)-1-Pyrroline-5-carboxylate + NADPH + H+ (R01251, EC 1.5.1.2). Catalysed by pyrroline-5-carboxylate reductase: JMUB5056_1444.

## Cysteine biosynthesis, serine => cysteine (module M00021, complete in this genome)
1. L-Serine => O-Acetyl-L-serine. L-Serine + Acetyl-CoA <=> O-Acetyl-L-serine + CoA (R00586, EC 2.3.1.30). Catalysed by serine O-acetyltransferase: JMUB5056_2157.
2. O-Acetyl-L-serine + Hydrogen sulfide => L-Cysteine. O-Acetyl-L-serine + Hydrogen sulfide <=> L-Cysteine + Acetate (R00897, EC 2.5.1.47). Catalysed by cysteine synthase: JMUB5056_2156.

## Lysine biosynthesis, acetyl-DAP pathway, aspartate => lysine (module M00525, partly present)
1. L-Aspartate => 4-Phospho-L-aspartate. Reaction R00480 (JMUB5056_0921, JMUB5056_1360), as in step 1 of module M00018.
2. 4-Phospho-L-aspartate => L-Aspartate 4-semialdehyde. Reaction R02291 (JMUB5056_0684), as in step 2 of module M00018.
3. L-Aspartate 4-semialdehyde => (2S,4S)-4-Hydroxy-2,3,4,5-tetrahydrodipicolinate. L-Aspartate 4-semialdehyde + Pyruvate <=> (2S,4S)-4-Hydroxy-2,3,4,5-tetrahydrodipicolinate + H2O (R10147, EC 4.3.3.7). Catalysed by 4-hydroxy-tetrahydrodipicolinate synthase: JMUB5056_0923.
4. (2S,4S)-4-Hydroxy-2,3,4,5-tetrahydrodipicolinate => 2,3,4,5-Tetrahydrodipicolinate. 2,3,4,5-Tetrahydrodipicolinate + NAD+ + H2O <=> (2S,4S)-4-Hydroxy-2,3,4,5-tetrahydrodipicolinate + NADH + H+ (R04198, EC 1.17.1.8). Catalysed by 4-hydroxy-tetrahydrodipicolinate reductase: JMUB5056_0622. Alternatively: 2,3,4,5-Tetrahydrodipicolinate + NADP+ + H2O <=> (2S,4S)-4-Hydroxy-2,3,4,5-tetrahydrodipicolinate + NADPH + H+ (R04199, EC 1.17.1.8). Catalysed by 4-hydroxy-tetrahydrodipicolinate reductase: JMUB5056_0622.
5. 2,3,4,5-Tetrahydrodipicolinate => N-Acetyl-L-2-amino-6-oxopimelate. 2,3,4,5-Tetrahydrodipicolinate + Acetyl-CoA + H2O <=> N-Acetyl-L-2-amino-6-oxopimelate + CoA (R04364, EC 2.3.1.89). Catalysed by tetrahydrodipicolinate N-acetyltransferase: JMUB5056_0378.
6. N-Acetyl-L-2-amino-6-oxopimelate => N6-Acetyl-LL-2,6-diaminoheptanedioate. N6-Acetyl-LL-2,6-diaminoheptanedioate + 2-Oxoglutarate <=> N-Acetyl-L-2-amino-6-oxopimelate + L-Glutamate (R04467, EC 2.6.1.-). Catalysed by aminotransferase: JMUB5056_0700.
7. N6-Acetyl-LL-2,6-diaminoheptanedioate => LL-2,6-Diaminoheptanedioate. Reaction R02733.
8. LL-2,6-Diaminoheptanedioate <=> meso-2,6-Diaminoheptanedioate (R02735, EC 5.1.1.7). Catalysed by diaminopimelate epimerase: JMUB5056_0922.
9. meso-2,6-Diaminoheptanedioate => L-Lysine. meso-2,6-Diaminoheptanedioate <=> L-Lysine + CO2 (R00451, EC 4.1.1.20). Catalysed by diaminopimelate decarboxylase: JMUB5056_0920.

## Methionine biosynthesis, aspartate => homoserine => methionine (module M00017, partly present)
1. L-Aspartate => 4-Phospho-L-aspartate. Reaction R00480 (JMUB5056_0921, JMUB5056_1360), as in step 1 of module M00018.
2. 4-Phospho-L-aspartate => L-Aspartate 4-semialdehyde. Reaction R02291 (JMUB5056_0684), as in step 2 of module M00018.
3. L-Aspartate 4-semialdehyde => L-Homoserine. Reaction R01773 (JMUB5056_1359), as in step 3 of module M00018. Alternatively: Reaction R01775 (JMUB5056_1359), as in step 3 of module M00018.
4. L-Homoserine => O-Succinyl-L-homoserine. Succinyl-CoA + L-Homoserine <=> CoA + O-Succinyl-L-homoserine (R01777, EC 2.3.1.46). Catalysed by homoserine O-succinyltransferase/O-acetyltransferase: JMUB5056_1175.
5. O-Succinyl-L-homoserine => L-Cystathionine. Reaction R03260.
6. From the product of step 3: L-Homoserine => O-Phospho-L-homoserine. Reaction R01771 (JMUB5056_0987), as in step 4 of module M00018.
7. O-Phospho-L-homoserine => L-Cystathionine. Reaction R13363.
8. L-Cystathionine => L-Homocysteine. L-Cystathionine + H2O <=> L-Homocysteine + Ammonia + Pyruvate (R01286, EC 4.4.1.13). Catalysed by cysteine-S-conjugate beta-lyase: JMUB5056_1387; cysteine-S-conjugate beta-lyase: JMUB5056_0259, JMUB5056_1773.
9. L-Homocysteine => L-Methionine. 5-Methyltetrahydrofolate + L-Homocysteine <=> Tetrahydrofolate + L-Methionine (R00946, EC 2.1.1.13). Catalysed by 5-methyltetrahydrofolate--homocysteine methyltransferase: JMUB5056_1056.

## Shikimate pathway, phosphoenolpyruvate + erythrose-4P => chorismate (module M00022, partly present)
1. Phosphoenolpyruvate + D-Erythrose 4-phosphate => 2-Dehydro-3-deoxy-D-arabino-heptonate 7-phosphate. Phosphoenolpyruvate + D-Erythrose 4-phosphate + H2O <=> 2-Dehydro-3-deoxy-D-arabino-heptonate 7-phosphate + Orthophosphate (R01826, EC 2.5.1.54). Catalysed by 3-deoxy-7-phosphoheptulonate synthase: JMUB5056_0394.
2. 2-Dehydro-3-deoxy-D-arabino-heptonate 7-phosphate => 3-Dehydroquinate. 2-Dehydro-3-deoxy-D-arabino-heptonate 7-phosphate <=> 3-Dehydroquinate + Orthophosphate (R03083, EC 4.2.3.4). Catalysed by 3-dehydroquinate synthase: JMUB5056_0398.
3. 3-Dehydroquinate => 3-Dehydroshikimate. 3-Dehydroquinate <=> 3-Dehydroshikimate + H2O (R03084, EC 4.2.1.10). Catalysed by 3-dehydroquinate dehydratase II: JMUB5056_1466.
4. 3-Dehydroshikimate => Shikimate. Reaction R02413.
5. Shikimate => Shikimate 3-phosphate. ATP + Shikimate <=> ADP + Shikimate 3-phosphate (R02412, EC 2.7.1.71). Catalysed by shikimate kinase: JMUB5056_1467.
6. Shikimate 3-phosphate => 5-O-(1-Carboxyvinyl)-3-phosphoshikimate. Phosphoenolpyruvate + Shikimate 3-phosphate <=> Orthophosphate + 5-O-(1-Carboxyvinyl)-3-phosphoshikimate (R03460, EC 2.5.1.19). Catalysed by 3-phosphoshikimate 1-carboxyvinyltransferase: JMUB5056_0402.
7. 5-O-(1-Carboxyvinyl)-3-phosphoshikimate => Chorismate. 5-O-(1-Carboxyvinyl)-3-phosphoshikimate <=> Chorismate + Orthophosphate (R01714, EC 4.2.3.5). Catalysed by chorismate synthase: JMUB5056_0404.

## Pentose phosphate pathway, non-oxidative phase, fructose-6P => ribose-5P (module M00007, partly present)
1. D-Fructose 6-phosphate + D-Glyceraldehyde 3-phosphate <=> D-Erythrose 4-phosphate + D-Xylulose 5-phosphate (R01067, EC 2.2.1.1). Catalysed by transketolase: JMUB5056_1908, JMUB5056_1909, JMUB5056_1973, JMUB5056_1974.
2. D-Erythrose 4-phosphate + D-Fructose 6-phosphate <=> Sedoheptulose 7-phosphate + D-Glyceraldehyde 3-phosphate. Reaction R08575.
3. Sedoheptulose 7-phosphate + D-Glyceraldehyde 3-phosphate <=> D-Ribose 5-phosphate + D-Xylulose 5-phosphate (R01641, EC 2.2.1.1). Catalysed by transketolase: JMUB5056_1908, JMUB5056_1909, JMUB5056_1973, JMUB5056_1974.
4. D-Xylulose 5-phosphate <=> D-Ribulose 5-phosphate. D-Ribulose 5-phosphate <=> D-Xylulose 5-phosphate (R01529, EC 5.1.3.1). Catalysed by ribulose-phosphate 3-epimerase: JMUB5056_0234.
5. D-Ribulose 5-phosphate <=> D-Ribose 5-phosphate. D-Ribose 5-phosphate <=> D-Ribulose 5-phosphate (R01056, EC 5.3.1.6). Catalysed by ribose 5-phosphate isomerase B: JMUB5056_0969.

## Tyrosine biosynthesis, chorismate => HPP => tyrosine (module M00025, partly present)
1. Chorismate <=> Prephenate (R01715, EC 5.4.99.5). Catalysed by chorismate mutase / prephenate dehydratase: JMUB5056_1474.
2. Prephenate => 3-(4-Hydroxyphenyl)pyruvate. Prephenate + NAD+ <=> 3-(4-Hydroxyphenyl)pyruvate + CO2 + NADH + H+ (R01728, EC 1.3.1.12). Catalysed by prephenate dehydrogenase: JMUB5056_0396.
3. 3-(4-Hydroxyphenyl)pyruvate => L-Tyrosine. L-Tyrosine + 2-Oxoglutarate <=> 3-(4-Hydroxyphenyl)pyruvate + L-Glutamate (R00734, EC 2.6.1.1). Catalysed by aspartate aminotransferase: JMUB5056_1097.

## Isoleucine biosynthesis, pyruvate => 2-oxobutanoate (module M00535, partly present)
1. Pyruvate => (R)-2-Methylmalate. Reaction R07399.
2. (R)-2-Methylmalate => 2-Methylmaleate. (R)-2-Methylmalate <=> 2-Methylmaleate + H2O (R03896, EC 4.2.1.35). Catalysed by 3-isopropylmalate/(R)-2-methylmalate dehydratase large subunit: JMUB5056_0490; 3-isopropylmalate/(R)-2-methylmalate dehydratase small subunit: JMUB5056_0492.
3. 2-Methylmaleate => D-erythro-3-Methylmalate. 2-Methylmaleate + H2O <=> D-erythro-3-Methylmalate (R03898, EC 4.2.1.35). Catalysed by 3-isopropylmalate/(R)-2-methylmalate dehydratase large subunit: JMUB5056_0490; 3-isopropylmalate/(R)-2-methylmalate dehydratase small subunit: JMUB5056_0492.
4. D-erythro-3-Methylmalate => 2-Oxobutanoate. 2-Oxobutanoate + CO2 + NADH + H+ <=> D-erythro-3-Methylmalate + NAD+ (R00994, EC 1.1.1.85). Catalysed by 3-isopropylmalate dehydrogenase: JMUB5056_0498.

## Cysteine biosynthesis, methionine => cysteine (module M00609, partly present)
1. L-Methionine => S-Adenosyl-L-methionine. Orthophosphate + Diphosphate + S-Adenosyl-L-methionine <=> ATP + L-Methionine + H2O (R00177, EC 2.5.1.6). Catalysed by S-adenosylmethionine synthetase: JMUB5056_1336.
2. S-Adenosyl-L-methionine => S-Adenosyl-L-homocysteine. Reaction R10404.
3. S-Adenosyl-L-homocysteine => S-Ribosyl-L-homocysteine. S-Adenosyl-L-homocysteine + H2O <=> S-Ribosyl-L-homocysteine + Adenine (R00194, EC 3.2.2.9). Catalysed by adenosylhomocysteine nucleosidase: JMUB5056_0253.
4. S-Ribosyl-L-homocysteine => L-Homocysteine. S-Ribosyl-L-homocysteine <=> (S)-4,5-Dihydroxypentane-2,3-dione + L-Homocysteine (R01291, EC 4.4.1.21). Catalysed by S-ribosylhomocysteine lyase: JMUB5056_1880.
5. L-Homocysteine => L-Cystathionine. Reaction R10305.
6. L-Cystathionine => L-Cysteine. Reaction R01001.

## Formaldehyde assimilation, ribulose monophosphate pathway (module M00345, partly present)
1. D-Ribulose 5-phosphate + Formaldehyde <=> D-arabino-Hex-3-ulose 6-phosphate. Reaction R05338.
2. D-arabino-Hex-3-ulose 6-phosphate <=> D-Fructose 6-phosphate. Reaction R05339.
3. D-Fructose 6-phosphate <=> D-Fructose 1,6-bisphosphate. ATP + D-Fructose 6-phosphate <=> ADP + D-Fructose 1,6-bisphosphate (R00756, EC 2.7.1.11). Catalysed by 6-phosphofructokinase 1: JMUB5056_1306.
4. D-Fructose 1,6-bisphosphate <=> D-Glyceraldehyde 3-phosphate. D-Fructose 1,6-bisphosphate <=> Glycerone phosphate + D-Glyceraldehyde 3-phosphate (R01068, EC 4.1.2.13). Catalysed by fructose-bisphosphate aldolase, class I: fda (JMUB5056_1777); fructose-bisphosphate aldolase, class II: JMUB5056_0227.

## Arginine biosynthesis, ornithine => arginine (module M00844, partly present)
1. Carbamoyl phosphate + L-Ornithine => L-Citrulline. Reaction R01398.
2. L-Citrulline + L-Aspartate => N-(L-Arginino)succinate. ATP + L-Citrulline + L-Aspartate <=> AMP + Diphosphate + N-(L-Arginino)succinate (R01954, EC 6.3.4.5). Catalysed by argininosuccinate synthase: JMUB5056_1605.
3. N-(L-Arginino)succinate => L-Arginine + Fumarate. N-(L-Arginino)succinate <=> Fumarate + L-Arginine (R01086, EC 4.3.2.1). Catalysed by argininosuccinate lyase: JMUB5056_1237.

## Further reactions
- N-Succinyl-LL-2,6-diaminoheptanedioate => LL-2,6-Diaminoheptanedioate. N-Succinyl-LL-2,6-diaminoheptanedioate + H2O <=> Succinate + LL-2,6-Diaminoheptanedioate (R02734, EC 3.5.1.18). Catalysed by succinyl-diaminopimelate desuccinylase: JMUB5056_0766.
- L-Threonine => 2-Oxobutanoate. L-Threonine <=> 2-Oxobutanoate + Ammonia (R00996, EC 4.3.1.19). Catalysed by threonine dehydratase: ilvA1 (JMUB5056_0458).
- 3-Phospho-D-glycerate <=> 3-Phosphonooxypyruvate. 3-Phospho-D-glycerate + NAD+ <=> 3-Phosphonooxypyruvate + NADH + H+ (R01513, EC 1.1.1.95). Catalysed by D-3-phosphoglycerate dehydrogenase / 2-oxoglutarate reductase: JMUB5056_0985.
- Prephenate => Phenylpyruvate. Prephenate <=> Phenylpyruvate + H2O + CO2 (R01373, EC 4.2.1.51). Catalysed by chorismate mutase / prephenate dehydratase: JMUB5056_1474.
- Phenylpyruvate => L-Phenylalanine. L-Phenylalanine + 2-Oxoglutarate <=> Phenylpyruvate + L-Glutamate (R00694, EC 2.6.1.1). Catalysed by aspartate aminotransferase: JMUB5056_1097.
- L-Arogenate => L-Phenylalanine. L-Arogenate <=> L-Phenylalanine + H2O + CO2 (R00691, EC 4.2.1.51). Catalysed by chorismate mutase / prephenate dehydratase: JMUB5056_1474.
- D-Ribose 5-phosphate => 5-Phospho-alpha-D-ribose 1-diphosphate. ATP + D-Ribose 5-phosphate <=> AMP + 5-Phospho-alpha-D-ribose 1-diphosphate (R01049, EC 2.7.6.1). Catalysed by ribose-phosphate pyrophosphokinase: JMUB5056_0342.
- L-Histidinol phosphate => L-Histidinol. L-Histidinol phosphate + H2O <=> L-Histidinol + Orthophosphate (R03013, EC 3.1.3.15). Catalysed by histidinol-phosphatase (PHP family): JMUB5056_0489, JMUB5056_0698, JMUB5056_1311.
- 3-Methyl-2-oxobutanoic acid => alpha-Isopropylmalate. alpha-Isopropylmalate + CoA <=> Acetyl-CoA + 3-Methyl-2-oxobutanoic acid + H2O (R01213, EC 2.3.3.13). Catalysed by 2-isopropylmalate synthase: JMUB5056_0466.
- alpha-Isopropylmalate => (2R,3S)-3-Isopropylmalate. (2R,3S)-3-Isopropylmalate <=> alpha-Isopropylmalate (R10170, EC 4.2.1.33). Catalysed by 3-isopropylmalate/(R)-2-methylmalate dehydratase large subunit: JMUB5056_0490; 3-isopropylmalate/(R)-2-methylmalate dehydratase small subunit: JMUB5056_0492.
- (2R,3S)-3-Isopropylmalate => 4-Methyl-2-oxopentanoate. (2R,3S)-3-Isopropylmalate + NAD+ <=> 4-Methyl-2-oxopentanoate + CO2 + NADH + H+ (R10052, EC 1.1.1.85). Catalysed by 3-isopropylmalate dehydrogenase: JMUB5056_0498.
- L-Aspartate <=> Oxaloacetate. L-Aspartate + 2-Oxoglutarate <=> Oxaloacetate + L-Glutamate (R00355, EC 2.6.1.1). Catalysed by aspartate aminotransferase: JMUB5056_1097.
- L-Aspartate => L-Asparagine. ATP + L-Aspartate + Ammonia <=> AMP + Diphosphate + L-Asparagine (R00483, EC 6.3.1.1). Catalysed by aspartate--ammonia ligase: asnA (JMUB5056_0299).
- L-Glutamate => L-Glutamine. ATP + L-Glutamate + Ammonia <=> ADP + Orthophosphate + L-Glutamine (R00253, EC 6.3.1.2). Catalysed by glutamine synthetase: JMUB5056_1658.
- L-Threonine <=> Glycine. L-Threonine <=> Glycine + Acetaldehyde (R00751, EC 4.1.2.48). Catalysed by threonine aldolase: JMUB5056_2042.
- Glycine <=> L-Serine. 5,10-Methylenetetrahydrofolate + Glycine + H2O <=> Tetrahydrofolate + L-Serine (R00945, EC 2.1.2.1). Catalysed by glycine hydroxymethyltransferase: glyA (JMUB5056_0914).
- L-Serine => Pyruvate. L-Serine <=> Pyruvate + Ammonia (R00220, EC 4.3.1.19). Catalysed by threonine dehydratase: ilvA1.
- (S)-1-Pyrroline-5-carboxylate => L-Proline. L-Proline + NAD+ <=> (S)-1-Pyrroline-5-carboxylate + NADH + H+ (R01248, EC 1.5.1.2). Catalysed by pyrroline-5-carboxylate reductase: JMUB5056_1444.
- O-Phospho-L-serine => L-Cysteine. O-Phospho-L-serine + Hydrogen sulfide <=> L-Cysteine + Orthophosphate (R07274, EC 2.5.1.47). Catalysed by cysteine synthase: JMUB5056_2156.
- L-Leucine <=> 4-Methyl-2-oxopentanoate. L-Leucine + 2-Oxoglutarate <=> 4-Methyl-2-oxopentanoate + L-Glutamate (R01090, EC 2.6.1.42). Catalysed by branched-chain amino acid aminotransferase: JMUB5056_0277.

## Modules complete in this genome
- Valine/isoleucine biosynthesis, pyruvate => valine / 2-oxobutanoate => isoleucine (M00019)
- Cysteine biosynthesis, serine => cysteine (M00021)
- Tryptophan biosynthesis, chorismate => tryptophan (M00023)
- Glycolysis, core module involving three-carbon compounds (M00002)
- PRPP biosynthesis, ribose-5P => PRPP (M00005)
- Proline biosynthesis, glutamate => proline (M00015)
- Threonine biosynthesis, aspartate => homoserine => threonine (M00018)
- Isoleucine biosynthesis, threonine => 2-oxobutanoate => isoleucine (M00570)
- Leucine biosynthesis, 2-oxoisovalerate => 2-oxoisocaproate (M00432)
